One subsystem of Generated by homology with MetaCyc database (JunGeng/Microbiota-D3), a genome-scale metabolic model of an organism or community that the file does not name: 3 reactions and 2 genes.

1. inosine phosphorylase, EC 2.4.2.1
   inosine + phosphate <-> hypoxanthine + alpha-D-ribose-1-phosphate  (system)
   Genes: WP_004461904.1
   Evidence: PMID 11337031
   Rhea 27649; KEGG R01863

2. hypoxanthine hydroxylase;hypoxanthine dehydrogenase, EC 1.17.1.4
   hypoxanthine + NAD+ + H2O -> NADH + H+ + xanthine  (system)
   Genes: WP_004462027.1
   Rhea 24671; KEGG R01768

3. xanthine:NAD+ oxidoreductase;xanthine dehydrogenase, EC 1.17.1.4
   NAD+ + H2O + xanthine <-> NADH + H+ + urate  (system)
   Genes: WP_004462027.1
   Rhea 16672; KEGG R02103

Genes: WP_004461904.1, WP_004462027.1

Subsystem: adenosine nucleotides degradation II